Fatty acid biosynthesis in Pseudomonas putida OUS82
Subsystem of Pseudomonas_putida_OUS82_RAST_fbamodel_SEED_model (opencobra/COBRA.papers), a genome-scale metabolic model of Pseudomonas putida OUS82. It holds 34 reactions and 35 genes.
The model file names no subsystems; reactions are grouped by the subsystem or pathway that their identifiers have in BiGG, VMH, KEGG or MetaCyc, so a group may be only a fragment of its pathway.

1. (3R)-3-Hydroxybutanoyl-[acyl-carrier-protein] hydro-lyase (rxn05334_c0), EC 2.3.1.85, 2.3.1.86, 4.2.1.58
   (R)-3-Hydroxyoctanoyl-[acyl-carrier protein] ⇌ H2O + (2E)-Octenoyl-[acp]  (cytosol_0)
   Genes: Pseudomonas_putida_OUS82.RAST.CDS.4651 or Pseudomonas_putida_OUS82.RAST.CDS.3195

2. Octanoyl acyl carrier protein malonyl CoA C acyltransferasedecarboxylating oxoacyl and enoyl reducing (rxn05325_c0), EC 1.3.1.9, 2.3.1.86
   NADH + H+ + (2E)-Octenoyl-[acp] → NAD + Octanoyl-ACP  (cytosol_0)
   Genes: Pseudomonas_putida_OUS82.RAST.CDS.4813

3. Octanoyl acyl carrier protein malonyl acyl carrier protein C acyltransferase decarboxylating (rxn05343_c0), EC 2.3.1.179, 2.3.1.180, 2.3.1.41
   Octanoyl-ACP + Malonyl-acyl-carrierprotein- → CO2 + 3-oxodecanoyl-acp + ACP  (cytosol_0)
   Genes: (Pseudomonas_putida_OUS82.RAST.CDS.3668 and Pseudomonas_putida_OUS82.RAST.CDS.6207) or Pseudomonas_putida_OUS82.RAST.CDS.4650

4. (3R)-3-Hydroxydecanoyl-[acyl-carrier-protein]:NADP+ oxidoreductase (rxn05338_c0), EC 1.1.1.100, 2.3.1.85, 2.3.1.86
   NADP + (R)-3-Hydroxydecanoyl-[acyl-carrier protein] ⇌ NADPH + H+ + 3-oxodecanoyl-acp  (cytosol_0)
   Genes: Pseudomonas_putida_OUS82.RAST.CDS.2245 or Pseudomonas_putida_OUS82.RAST.CDS.2276 or Pseudomonas_putida_OUS82.RAST.CDS.72 or Pseudomonas_putida_OUS82.RAST.CDS.820 or Pseudomonas_putida_OUS82.RAST.CDS.1611 or Pseudomonas_putida_OUS82.RAST.CDS.1982 or Pseudomonas_putida_OUS82.RAST.CDS.1294 or Pseudomonas_putida_OUS82.RAST.CDS.4814 or Pseudomonas_putida_OUS82.RAST.CDS.4978 or Pseudomonas_putida_OUS82.RAST.CDS.6210 or Pseudomonas_putida_OUS82.RAST.CDS.3892 or Pseudomonas_putida_OUS82.RAST.CDS.3318 or Pseudomonas_putida_OUS82.RAST.CDS.4788 or Pseudomonas_putida_OUS82.RAST.CDS.4795

5. Acyl carrier protein acetyltransferase (rxn05458_c0)
   CoA + H+ + hexadecanoyl-acp ⇌ Palmitoyl-CoA + ACP  (cytosol_0)
   Genes: Pseudomonas_putida_OUS82.RAST.CDS.1741 or Pseudomonas_putida_OUS82.RAST.CDS.6211

6. Malonyl CoA acyl carrier protein S malonyltransferase (rxn05465_c0), EC 2.3.1.39, 2.3.1.85, 2.3.1.86
   H+ + Malonyl-CoA + ACP ⇌ CoA + Malonyl-acyl-carrierprotein-  (cytosol_0)
   Genes: (Pseudomonas_putida_OUS82.RAST.CDS.6211 or Pseudomonas_putida_OUS82.RAST.CDS.1741) or Pseudomonas_putida_OUS82.RAST.CDS.6209

7. butyryl acyl carrier protein malonyl acyl carrier protein C acyltransferase decarboxylating (rxn05346_c0), EC 2.3.1.179, 2.3.1.180, 2.3.1.41
   Butyryl-ACP + Malonyl-acyl-carrierprotein- → CO2 + 3-Oxohexanoyl-[acp] + ACP  (cytosol_0)
   Genes: (Pseudomonas_putida_OUS82.RAST.CDS.3668 and Pseudomonas_putida_OUS82.RAST.CDS.6207) or Pseudomonas_putida_OUS82.RAST.CDS.4650

8. (3R)-3-Hydroxyhexanoyl-[acyl-carrier-protein]:NADP+ oxidoreductase (rxn05337_c0), EC 1.1.1.100, 2.3.1.85, 2.3.1.86
   NADP + D-3-Hydroxyhexanoyl-[acp] ⇌ NADPH + 3-Oxohexanoyl-[acp]  (cytosol_0)
   Genes: Pseudomonas_putida_OUS82.RAST.CDS.1294 or Pseudomonas_putida_OUS82.RAST.CDS.1611 or Pseudomonas_putida_OUS82.RAST.CDS.72 or Pseudomonas_putida_OUS82.RAST.CDS.820 or Pseudomonas_putida_OUS82.RAST.CDS.2276 or Pseudomonas_putida_OUS82.RAST.CDS.2245 or Pseudomonas_putida_OUS82.RAST.CDS.1982 or Pseudomonas_putida_OUS82.RAST.CDS.4788 or Pseudomonas_putida_OUS82.RAST.CDS.4795 or Pseudomonas_putida_OUS82.RAST.CDS.4978 or Pseudomonas_putida_OUS82.RAST.CDS.4814 or Pseudomonas_putida_OUS82.RAST.CDS.3892 or Pseudomonas_putida_OUS82.RAST.CDS.3318 or Pseudomonas_putida_OUS82.RAST.CDS.6210

9. acetyl-CoA:[acyl-carrier-protein] S-acetyltransferase (rxn05349_c0), EC 2.3.1.179, 2.3.1.180, 2.3.1.38
   Acetyl-CoA + ACP ⇌ CoA + Acetyl-ACP  (cytosol_0)
   Genes: (Pseudomonas_putida_OUS82.RAST.CDS.6207 and Pseudomonas_putida_OUS82.RAST.CDS.3668) or Pseudomonas_putida_OUS82.RAST.CDS.6209

10. Acyl acyl carrier protein malonyl acyl carrier protein C acyltransferase decarboxylating (rxn05347_c0), EC 2.3.1.179, 2.3.1.180, 2.3.1.41
   Malonyl-acyl-carrierprotein- + Acetyl-ACP → CO2 + Acetoacetyl-ACP + ACP  (cytosol_0)
   Genes: (Pseudomonas_putida_OUS82.RAST.CDS.3668 and Pseudomonas_putida_OUS82.RAST.CDS.6207) or Pseudomonas_putida_OUS82.RAST.CDS.4650

11. (3R)-3-Hydroxybutanoyl-[acyl-carrier protein]:NADP+ oxidoreductase (rxn05339_c0), EC 1.1.1.100, 2.3.1.85, 2.3.1.86
   NADP + (R)-3-Hydroxybutanoyl-[acyl-carrier protein] ⇌ NADPH + Acetoacetyl-ACP  (cytosol_0)
   Genes: Pseudomonas_putida_OUS82.RAST.CDS.1294 or Pseudomonas_putida_OUS82.RAST.CDS.1982 or Pseudomonas_putida_OUS82.RAST.CDS.2245 or Pseudomonas_putida_OUS82.RAST.CDS.2276 or Pseudomonas_putida_OUS82.RAST.CDS.72 or Pseudomonas_putida_OUS82.RAST.CDS.1611 or Pseudomonas_putida_OUS82.RAST.CDS.820 or Pseudomonas_putida_OUS82.RAST.CDS.4795 or Pseudomonas_putida_OUS82.RAST.CDS.4788 or Pseudomonas_putida_OUS82.RAST.CDS.6210 or Pseudomonas_putida_OUS82.RAST.CDS.3318 or Pseudomonas_putida_OUS82.RAST.CDS.3892 or Pseudomonas_putida_OUS82.RAST.CDS.4814 or Pseudomonas_putida_OUS82.RAST.CDS.4978

12. hexanoyl acyl carrier protein malonyl acyl carrier protein C acyltransferase decarboxylating (rxn05350_c0), EC 2.3.1.179, 2.3.1.180, 2.3.1.41
   H+ + Hexanoyl-ACP + Malonyl-acyl-carrierprotein- → CO2 + 3-oxooctanoyl-acp + ACP  (cytosol_0)
   Genes: (Pseudomonas_putida_OUS82.RAST.CDS.3668 and Pseudomonas_putida_OUS82.RAST.CDS.6207) or Pseudomonas_putida_OUS82.RAST.CDS.4650

13. (3R)-3-Hydroxyoctanoyl-[acyl-carrier-protein]:NADP+ oxidoreductase (rxn05341_c0), EC 1.1.1.100, 2.3.1.85, 2.3.1.86
   NADP + (R)-3-Hydroxyoctanoyl-[acyl-carrier protein] ⇌ NADPH + H+ + 3-oxooctanoyl-acp  (cytosol_0)
   Genes: Pseudomonas_putida_OUS82.RAST.CDS.1982 or Pseudomonas_putida_OUS82.RAST.CDS.2276 or Pseudomonas_putida_OUS82.RAST.CDS.2245 or Pseudomonas_putida_OUS82.RAST.CDS.72 or Pseudomonas_putida_OUS82.RAST.CDS.1611 or Pseudomonas_putida_OUS82.RAST.CDS.820 or Pseudomonas_putida_OUS82.RAST.CDS.1294 or Pseudomonas_putida_OUS82.RAST.CDS.6210 or Pseudomonas_putida_OUS82.RAST.CDS.3892 or Pseudomonas_putida_OUS82.RAST.CDS.3318 or Pseudomonas_putida_OUS82.RAST.CDS.4814 or Pseudomonas_putida_OUS82.RAST.CDS.4978 or Pseudomonas_putida_OUS82.RAST.CDS.4795 or Pseudomonas_putida_OUS82.RAST.CDS.4788

14. Decanoyl acyl carrier protein malonyl acyl carrier protein C acyltransferase decarboxylating (rxn05348_c0), EC 2.3.1.179, 2.3.1.180, 2.3.1.41
   Decanoyl-ACP + Malonyl-acyl-carrierprotein- → CO2 + 3-oxododecanoyl-acp + ACP  (cytosol_0)
   Genes: (Pseudomonas_putida_OUS82.RAST.CDS.3668 and Pseudomonas_putida_OUS82.RAST.CDS.6207) or Pseudomonas_putida_OUS82.RAST.CDS.4650

15. (3R)-3-Hydroxydodecanoyl-[acyl-carrier-protein]:NADP+ oxidoreductase (rxn05340_c0), EC 1.1.1.100, 2.3.1.85, 2.3.1.86
   NADP + D-3-Hydroxydodecanoyl-[acp] ⇌ NADPH + 3-oxododecanoyl-acp  (cytosol_0)
   Genes: Pseudomonas_putida_OUS82.RAST.CDS.1294 or Pseudomonas_putida_OUS82.RAST.CDS.1982 or Pseudomonas_putida_OUS82.RAST.CDS.72 or Pseudomonas_putida_OUS82.RAST.CDS.1611 or Pseudomonas_putida_OUS82.RAST.CDS.820 or Pseudomonas_putida_OUS82.RAST.CDS.2276 or Pseudomonas_putida_OUS82.RAST.CDS.2245 or Pseudomonas_putida_OUS82.RAST.CDS.4795 or Pseudomonas_putida_OUS82.RAST.CDS.4788 or Pseudomonas_putida_OUS82.RAST.CDS.3318 or Pseudomonas_putida_OUS82.RAST.CDS.3892 or Pseudomonas_putida_OUS82.RAST.CDS.6210 or Pseudomonas_putida_OUS82.RAST.CDS.4978 or Pseudomonas_putida_OUS82.RAST.CDS.4814

16. dodecanoyl acyl carrier protein malonyl acyl carrier protein C acyltransferase decarboxylating (rxn05345_c0), EC 2.3.1.179, 2.3.1.180, 2.3.1.41
   Dodecanoyl-ACP + Malonyl-acyl-carrierprotein- → CO2 + 3-oxotetradecanoyl-acp + ACP  (cytosol_0)
   Genes: (Pseudomonas_putida_OUS82.RAST.CDS.3668 and Pseudomonas_putida_OUS82.RAST.CDS.6207) or Pseudomonas_putida_OUS82.RAST.CDS.4650

17. 3R 3 Hydroxytetradecanoyl acyl carrier protein NADP plus oxidoreductase (rxn05342_c0), EC 1.1.1.100, 2.3.1.85, 2.3.1.86
   NADP + HMA ⇌ NADPH + 3-oxotetradecanoyl-acp  (cytosol_0)
   Genes: Pseudomonas_putida_OUS82.RAST.CDS.1294 or Pseudomonas_putida_OUS82.RAST.CDS.820 or Pseudomonas_putida_OUS82.RAST.CDS.72 or Pseudomonas_putida_OUS82.RAST.CDS.1611 or Pseudomonas_putida_OUS82.RAST.CDS.2245 or Pseudomonas_putida_OUS82.RAST.CDS.2276 or Pseudomonas_putida_OUS82.RAST.CDS.1982 or Pseudomonas_putida_OUS82.RAST.CDS.4788 or Pseudomonas_putida_OUS82.RAST.CDS.4795 or Pseudomonas_putida_OUS82.RAST.CDS.4978 or Pseudomonas_putida_OUS82.RAST.CDS.4814 or Pseudomonas_putida_OUS82.RAST.CDS.3318 or Pseudomonas_putida_OUS82.RAST.CDS.3892 or Pseudomonas_putida_OUS82.RAST.CDS.6210

18. Tetradecanoyl acyl carrier protein malonyl acyl carrier protein C acyltransferase decarboxylating (rxn05344_c0), EC 2.3.1.179, 2.3.1.180, 2.3.1.41
   Myristoyl-ACP + Malonyl-acyl-carrierprotein- → CO2 + 3-oxohexadecanoyl-acp + ACP  (cytosol_0)
   Genes: (Pseudomonas_putida_OUS82.RAST.CDS.3668 and Pseudomonas_putida_OUS82.RAST.CDS.6207) or Pseudomonas_putida_OUS82.RAST.CDS.4650

19. (3R)-3-Hydroxypalmitoyl-[acyl-carrier-protein]:NADP+ oxidoreductase (rxn05336_c0), EC 1.1.1.100, 2.3.1.85, 2.3.1.86
   NADP + R-3-hydroxypalmitoyl-acyl-carrierprotein- ⇌ NADPH + 3-oxohexadecanoyl-acp  (cytosol_0)
   Genes: Pseudomonas_putida_OUS82.RAST.CDS.4795 or Pseudomonas_putida_OUS82.RAST.CDS.4788 or Pseudomonas_putida_OUS82.RAST.CDS.3892 or Pseudomonas_putida_OUS82.RAST.CDS.3318 or Pseudomonas_putida_OUS82.RAST.CDS.6210 or Pseudomonas_putida_OUS82.RAST.CDS.4978 or Pseudomonas_putida_OUS82.RAST.CDS.4814 or Pseudomonas_putida_OUS82.RAST.CDS.1294 or Pseudomonas_putida_OUS82.RAST.CDS.1982 or Pseudomonas_putida_OUS82.RAST.CDS.72 or Pseudomonas_putida_OUS82.RAST.CDS.820 or Pseudomonas_putida_OUS82.RAST.CDS.1611 or Pseudomonas_putida_OUS82.RAST.CDS.2245 or Pseudomonas_putida_OUS82.RAST.CDS.2276

20. (3R)-3-Hydroxybutanoyl-[acyl-carrier-protein] hydro-lyase (rxn05329_c0), EC 4.2.1.58
   (R)-3-Hydroxybutanoyl-[acyl-carrier protein] ⇌ H2O + But-2-enoyl-[acyl-carrier protein]  (cytosol_0)
   Genes: Pseudomonas_putida_OUS82.RAST.CDS.3195

21. Butyryl acyl carrier protein malonyl CoA C acyltransferasedecarboxylating oxoacyl and enoyl reducing (rxn05322_c0), EC 1.3.1.9, 2.3.1.86
   NADH + 2 H+ + But-2-enoyl-[acyl-carrier protein] → NAD + Butyryl-ACP  (cytosol_0)
   Genes: Pseudomonas_putida_OUS82.RAST.CDS.4813

22. (3R)-3-Hydroxypalmitoyl-[acyl-carrier-protein] hydro-lyase (rxn05335_c0), EC 2.3.1.85, 2.3.1.86, 4.2.1.59
   HMA ⇌ H2O + (2E)-Tetradecenoyl-[acp]  (cytosol_0)
   Genes: Pseudomonas_putida_OUS82.RAST.CDS.3195

23. Tetradecanoyl acyl carrier protein malonyl CoA C acyltransferasedecarboxylating oxoacyl and enoyl reducing (rxn05323_c0), EC 1.3.1.9, 2.3.1.86
   NADH + 2 H+ + (2E)-Tetradecenoyl-[acp] → NAD + Myristoyl-ACP  (cytosol_0)
   Genes: Pseudomonas_putida_OUS82.RAST.CDS.4813

24. rxn07579 (rxn07579_c0), EC 1.3.1.-, 1.3.1.9
   NADH + H+ + (2E)-Octadecenoyl-[acp] ⇌ NAD + Stearoyl-[acyl-carrier protein]  (cytosol_0)
   Genes: Pseudomonas_putida_OUS82.RAST.CDS.4813

25. (3R)-3-Hydroxybutanoyl-[acyl-carrier-protein] hydro-lyase (rxn05330_c0), EC 2.3.1.85, 2.3.1.86, 4.2.1.58
   D-3-Hydroxyhexanoyl-[acp] ⇌ H2O + (2E)-Hexenoyl-[acp]  (cytosol_0)
   Genes: Pseudomonas_putida_OUS82.RAST.CDS.3195

26. Hexanoyl acyl carrier protein malonyl CoA C acyltransferasedecarboxylating oxoacyl and enoyl reducing (rxn05326_c0), EC 1.3.1.9, 2.3.1.86
   NADH + H+ + (2E)-Hexenoyl-[acp] → NAD + Hexanoyl-ACP  (cytosol_0)
   Genes: Pseudomonas_putida_OUS82.RAST.CDS.4813

27. Palmitate:CoA ligase (AMP-forming) (rxn00947_c0), EC 6.2.1.3
   ATP + CoA + Palmitate → PPi + AMP + H+ + Palmitoyl-CoA  (cytosol_0)
   Genes: (Pseudomonas_putida_OUS82.RAST.CDS.4829 or Pseudomonas_putida_OUS82.RAST.CDS.5065 or Pseudomonas_putida_OUS82.RAST.CDS.4810 or Pseudomonas_putida_OUS82.RAST.CDS.5747 or Pseudomonas_putida_OUS82.RAST.CDS.5087 or Pseudomonas_putida_OUS82.RAST.CDS.3928 or Pseudomonas_putida_OUS82.RAST.CDS.3264 or Pseudomonas_putida_OUS82.RAST.CDS.1706 or Pseudomonas_putida_OUS82.RAST.CDS.5746 or Pseudomonas_putida_OUS82.RAST.CDS.4819) or Pseudomonas_putida_OUS82.RAST.CDS.1832

28. (3R)-3-Hydroxybutanoyl-[acyl-carrier-protein] hydro-lyase (rxn05331_c0), EC 2.3.1.85, 2.3.1.86, 4.2.1.58
   D-3-Hydroxydodecanoyl-[acp] ⇌ H2O + (2E)-Dodecenoyl-[acp]  (cytosol_0)
   Genes: Pseudomonas_putida_OUS82.RAST.CDS.3195

29. Dodecanoyl acyl carrier protein malonyl CoA C acyltransferasedecarboxylating oxoacyl and enoyl reducing (rxn05324_c0), EC 1.3.1.9, 2.3.1.86
   NADH + 2 H+ + (2E)-Dodecenoyl-[acp] → NAD + Dodecanoyl-ACP  (cytosol_0)
   Genes: Pseudomonas_putida_OUS82.RAST.CDS.4813

30. Acetyl-CoA:carbon-dioxide ligase (ADP-forming) (rxn00533_c0), EC 6.4.1.2
   ATP + Acetyl-CoA + H2CO3 → ADP + Phosphate + H+ + Malonyl-CoA  (cytosol_0)
   Genes: Pseudomonas_putida_OUS82.RAST.CDS.4

31. (3R)-3-Hydroxypalmitoyl-[acyl-carrier-protein] hydro-lyase (rxn05332_c0), EC 2.3.1.85, 2.3.1.86, 4.2.1.61
   R-3-hydroxypalmitoyl-acyl-carrierprotein- ⇌ H2O + (2E)-Hexadecenoyl-[acp]  (cytosol_0)
   Genes: Pseudomonas_putida_OUS82.RAST.CDS.4651 or Pseudomonas_putida_OUS82.RAST.CDS.3195

32. Hexadecanoyl acyl carrier protein malonyl CoA C acyltransferasedecarboxylating oxoacyl and enoyl reducing (rxn05328_c0), EC 1.3.1.9, 2.3.1.86
   NADH + H+ + (2E)-Hexadecenoyl-[acp] → NAD + hexadecanoyl-acp  (cytosol_0)
   Genes: Pseudomonas_putida_OUS82.RAST.CDS.4813

33. (3R)-3-Hydroxybutanoyl-[acyl-carrier-protein] hydro-lyase (rxn05333_c0), EC 2.3.1.85, 2.3.1.86, 4.2.1.58
   (R)-3-Hydroxydecanoyl-[acyl-carrier protein] ⇌ H2O + H+ + (2E)-Decenoyl-[acp]  (cytosol_0)
   Genes: Pseudomonas_putida_OUS82.RAST.CDS.3195

34. Decanoyl acyl carrier protein malonyl CoA C acyltransferasedecarboxylating oxoacyl and enoyl reducing (rxn05327_c0), EC 1.3.1.9, 2.3.1.86
   NADH + 2 H+ + (2E)-Decenoyl-[acp] → NAD + Decanoyl-ACP  (cytosol_0)
   Genes: Pseudomonas_putida_OUS82.RAST.CDS.4813